Riboflavin metabolism in Caulobacter crescentus (strain ATCC 19089 / CB15)
Subsystem of Path2Models BMID000000141342, a genome-scale metabolic model of Caulobacter crescentus (strain ATCC 19089 / CB15). It holds 11 reactions and 13 genes.
The model assigns no subsystems; reactions are grouped by the KEGG pathway of their KEGG reaction, so a group may be only a fragment of its pathway. Arrows are two-way because the pipeline did not curate directions.

reaction | equation | compartment | EC | gene rule | PMID
ATP:FMN adenylyltransferase | H(+) + ATP + flavin mononucleotide <=> diphosphate(3-) + FAD | intracellular | 2.7.7.2 | CC_0703 or MetaCyc_CC0703_MONOMER | -
GTP 7,8-8,9-dihydrolase (diphosphate-forming) | 3 H2O + GTP <=> 2 H(+) + diphosphate(3-) + formate + 2,5-diamino-4-hydroxy-6-(5-phosphonatoribosylamino)pyrimidine(3-) | intracellular | 3.5.4.25 | CC_0887 or MetaCyc_CC0887_MONOMER | -
2,5-Diamino-6-hydroxy-4-(5-phosphoribosylamino)-pyrimidine 2-aminohydrolase | H(+) + H2O + 2,5-diamino-4-hydroxy-6-(5-phosphonatoribosylamino)pyrimidine(3-) <=> NH4(+) + 5-amino-6-(5-phospho-D-ribosylamino)uracil | intracellular | 3.5.4.26 | CC_0885 or MetaCyc_CC0885_MONOMER | -
5-amino-6-(5-phosphoribitylamino)uracil:NADP+ 1'-oxidoreductase | H(+) + 5-amino-6-(5-phospho-D-ribosylamino)uracil + NADPH <=> 5-amino-6-(5-phospho-D-ribitylamino)uracil + NADP(+) | intracellular | 1.1.1.193 | CC_0885 or MetaCyc_CC0885_MONOMER | -
R07280 | 5-amino-6-(D-ribitylamino)uracil + phosphate <=> 5-amino-6-(5-phospho-D-ribitylamino)uracil + H2O | intracellular | 3.1.3.- | - | -
D-ribulose 5-phosphate formate-lyase (L-3,4-dihydroxybutan-2-one 4-phosphate-forming) | H(+) + 1-deoxy-L-glycero-tetrulose 4-phosphate + formate <=> D-ribulose 5-phosphate(2-) | intracellular | 4.1.99.12 | CC_0887 | -
riboflavin-5-phosphate phosphohydrolase (acid optimum) | H2O + flavin mononucleotide <=> riboflavin + phosphate | intracellular | 3.1.3.-, 3.1.3.2 | CC_0542 | -
ATP:riboflavin 5'-phosphotransferase | H(+) + flavin mononucleotide + ADP <=> riboflavin + ATP | intracellular | 2.7.1.26 | CC_0703 or MetaCyc_CC0703_MONOMER | -
6,7-Dimethyl-8-(1-D-ribityl)lumazine:6,7-dimethyl-8-(1-D-ribityl)lumazine 2,3-butanediyltransferase | H(+) + riboflavin + 5-amino-6-(D-ribitylamino)uracil <=> H(+) + 2 6,7-dimethyl-8-(1-D-ribityl)lumazine | intracellular | 2.5.1.9 | CC_0886 or MetaCyc_CC0886_MONOMER or MetaCyc_CC0888_MONOMER or MetaCyc_CC1359_MONOMER | -
5-amino-6-(D-ribitylamino)uracil butanedionetransferase | H(+) + 6,7-dimethyl-8-(1-D-ribityl)lumazine + 2 H2O + phosphate <=> H(+) + 1-deoxy-L-glycero-tetrulose 4-phosphate + 5-amino-6-(D-ribitylamino)uracil | intracellular | 2.5.1.78, 2.5.1.9 | CC_0888 or CC_1359 | -
CTP:riboflavin 5'-phosphotransferase | H(+) + CDP + flavin mononucleotide <=> riboflavin + CTP(3-) | intracellular | 2.7.1.161 | CC_0703 | -

Genes: CC_0887, CC_0703, MetaCyc_CC0703_MONOMER, CC_0542, MetaCyc_CC0887_MONOMER, CC_0885, MetaCyc_CC0885_MONOMER, CC_0888, CC_1359, CC_0886, MetaCyc_CC0886_MONOMER, MetaCyc_CC0888_MONOMER, MetaCyc_CC1359_MONOMER